ROS detoxification in Homo sapiens
Subsystem of GeneralModelUpdatedV2 (HelikarLab/COMO), a genome-scale metabolic model of Homo sapiens. It holds 7 reactions and 4 genes.

1. Catalase, EC 1.11.1.6
   2 Hydrogen Peroxide → 2 H2O + Oxygen  (mitochondrion)
   Genes: CAT
   Evidence: PMID 1657986, 3755525

2. Superoxide Dismutase, Extracellular, EC 1.15.1.1
   2 H+ + 2 Superoxide → Hydrogen Peroxide + Oxygen  (extracellular space)
   Genes: SOD3
   Evidence: PMID 12126755, 3476950, 9228011

3. Superoxide Dismutase, EC 1.15.1.1
   2 H+ + 2 Superoxide → Oxygen + Hydrogen Peroxide  (mitochondrion)
   Genes: SOD2
   Evidence: PMID 12649272, 9376114
   Note: TV (8-15-2003)

4. Superoxide Dismutase, Nuclear, EC 1.15.1.1
   2 H+ + 2 Superoxide → Hydrogen Peroxide + Oxygen  (nucleus)
   Genes: SOD1
   Evidence: PMID 1332049, 3889846

5. Superoxide Dismutase, Peroxisome, EC 1.15.1.1
   2 H+ + 2 Superoxide → Oxygen + Hydrogen Peroxide  (peroxisome)
   Genes: SOD1
   Evidence: PMID 1332049, 3889846

6. Superoxide Dismutase, EC 1.15.1.1
   2 H+ + 2 Superoxide → Oxygen + Hydrogen Peroxide  (cytosol)
   Genes: SOD1
   Evidence: PMID 1332049, 3889846

7. Catalase
   2 Hydrogen Peroxide → 2 H2O + Oxygen  (endoplasmic reticulum)